AGORA2 Bifidobacterium dentium JCM 1195 DSM 20436: Pyrimidine synthesis
Organism: Bifidobacterium dentium JCM 1195 DSM 20436
12 reactions and 18 genes.

1. Carbamoyl-Phosphate Synthase (Glutamine-Hydrolysing), EC 6.3.5.5
   2 ATP + L-glutamine + H2O + Bicarbonate => 2 ADP + Carbamoyl phosphate + L-glutamate + 2 H+ + phosphate  (cytosol)
   Genes: carB [BBDE_RS03605] and carA [BBDE_RS03600]
   Rhea 18636; KEGG R00575; MetaNetX MNXR96485

2. aspartate carbamoyltransferase, EC 2.1.3.2
   L-aspartate + Carbamoyl phosphate => N-Carbamoyl-L-aspartate + H+ + phosphate  (cytosol)
   Genes: pyrB [BBDE_RS05290] or BBDE_RS05295
   Rhea 20016; KEGG R01397; MetaNetX MNXR96080

3. Dihydroorotase, EC 3.5.2.3
   (S)-dihydroorotate + H2O <=> N-Carbamoyl-L-aspartate + H+  (cytosol)
   Genes: BBDE_RS05300
   Rhea 24299; KEGG R01993; MetaNetX MNXR97428

4. CTP Synthase (Glutamine), EC 6.3.4.2
   ATP + L-glutamine + H2O + UTP => ADP + CTP + L-glutamate + 2 H+ + phosphate  (cytosol)
   Genes: BBDE_RS05005
   Rhea 26429; KEGG R00573; MetaNetX MNXR96945

5. dihydoorotic acid dehydrogenase (quinone8), EC 1.3.5.2
   (S)-dihydroorotate + Ubiquinone-8 => Orotate + Ubiquinol-8  (cytosol)
   Genes: (BBDE_RS05315 and BBDE_RS05310) or (BBDE_RS08650 or BBDE_RS01325)
   MetaNetX MNXR68704

6. Orotidine-5-phosphate pyrophosphate phosphoribosyltransferase, EC 2.4.2.10
   Orotate + 5-Phospho-alpha-D-ribose 1-diphosphate => Orotidine 5-phosphate + Diphosphate  (cytosol)
   Genes: pyrE [BBDE_RS05320]
   MetaNetX MNXR69599

7. Orotidine-5-Phosphate Decarboxylase, EC 4.1.1.23
   H+ + Orotidine 5-phosphate => CO2 + UMP  (cytosol)
   Genes: pyrF [BBDE_RS03610] or pyrF [BBDE_RS05305]
   Rhea 11599; KEGG R00965; MetaNetX MNXR102190

8. dihydroorotic acid (menaquinone-8), EC 1.3.5.2
   (S)-dihydroorotate + Menaquinone 8 => Menaquinol 8 + Orotate  (cytosol)
   Genes: (BBDE_RS05315 and BBDE_RS05310) or (BBDE_RS01325 or BBDE_RS08650)
   MetaNetX MNXR26702

9. Uridine Kinase (ATP:Uridine), EC 2.7.1.213, 2.7.1.48
   ATP + Uridine => ADP + H+ + UMP  (cytosol)
   Genes: BBDE_RS04050
   KEGG R00964; MetaNetX MNXR105162

10. uridine kinase (GTP:Uridine), EC 2.7.1.48
   GTP + Uridine => GDP + H+ + UMP  (cytosol)
   Genes: BBDE_RS04050
   KEGG R00968; MetaNetX MNXR105163

11. uridine kinase (ITP:Uridine), EC 2.7.1.48
   ITP(3-) + Uridine => H+ + IDP(3-) + UMP  (cytosol)
   Genes: BBDE_RS04050
   KEGG R00970; MetaNetX MNXR105164

12. yUMP synthetase, EC 4.2.1.70
   alpha-D-Ribose 5-phosphate + uracil <=> H2O + Pseudouridine 5-phosphate  (cytosol)
   Genes: (truB [BBDE_RS02275] and BBDE_RS02235) or (unknown gene and BBDE_RS07645 and unknown gene and BBDE_RS03165 and BBDE_RS05670 and unknown gene)
   MetaNetX MNXR70083